AGORA2 Escherichia coli KTE116: Methionine and cysteine metabolism
Organism: Escherichia coli KTE116
30 reactions and 39 genes.

- L-homoserine + Succinyl-CoA → Coenzyme A + O-Succinyl-L-homoserine in the cytosol. homoserine O-succinyltransferase (EC 2.3.1.46), encoded by 1182708.3.326.peg.
- L-cysteine + O-Succinyl-L-homoserine ⇌ L-cystathionine + proton + Succinate in the cytosol. O-succinylhomoserine lyase reversible (EC 4.2.99.9), encoded by WP_001309892.1 or A1Y3_RS23610.
- L-cystathionine + Water → L-homocysteine + Ammonium + Pyruvate in the cytosol. cystathionine b-lyase (EC 4.4.1.8), encoded by 1182708.3.4330_18.peg.
- S-Adenosyl-L-homocysteine + Water ⇌ Adenosine + L-homocysteine in the cytosol. Adenosylhomocysteinase (EC 3.3.1.1), encoded by WP_001007148.1.
- L-homocysteine + L-serine → L-cystathionine + Water in the cytosol. Cystathionine Beta-Synthase (EC 4.2.1.22), encoded by 1182708.3.3514_5.peg or 1182708.3.3520_5.peg.
- 5-Methyltetrahydrofolate + L-homocysteine → proton + L-methionine + 5,6,7,8-Tetrahydrofolate in the cytosol. Methionine Synthase (EC 2.1.1.13), encoded by 1182708.3.332.peg.
- ATP + Water + L-methionine → S-Adenosyl-L-methionine + hydrogenphosphate + Diphosphate in the cytosol. Methionine Adenosyltransferase (EC 2.5.1.6), encoded by A1Y3_RS05070.
- 5 Methyltetrahydropteroyltri L glutamate + S-Adenosyl-L-homocysteine + proton ⇌ S-Adenosyl-L-methionine + Tetrahydropteroyltri L glutamate in the cytosol. Methyltransferase (EC 2.1.1.-), encoded by A1Y3_RS00170 or WP_000153949.1.
- S-Adenosyl-L-methionine + (S)-Coclaurine ⇌ S-Adenosyl-L-homocysteine + proton + (S)-N-Methylcoclaurine in the cytosol. S-adenosyl-L-methionine:(S)-coclaurine-N-methyltransferase, encoded by WP_001286583.1 or A1Y3_RS12790.
- S-Adenosyl-L-homocysteine + Water ⇌ Adenine + S-Ribosyl-L-homocysteine in the cytosol. S-adenosylhomocysteine nucleosidase reversible (EC 3.2.2.9), encoded by A1Y3_RS20385 and A1Y3_RS20385.
- S-Ribosyl-L-homocysteine → 4,5-dihydroxy-2,3-pentanedione + L-homocysteine in the cytosol. S-ribosylhomocysteine cleavage enzyme (EC 4.4.1.21), encoded by A1Y3_RS06415 or WP_001130211.1.
- 5 Methyltetrahydropteroyltri L glutamate + L-homocysteine → L-methionine + Tetrahydropteroyltri L glutamate in the cytosol. 5 methyltetrahydropteroyltriglutamate homocysteine S methyltransferase (EC 2.1.1.14), encoded by 1182708.3.5207_18.peg.
- Water + L-methionine → 2-Oxobutanoate + Methanethiol + Ammonium in the cytosol. methionine g lyase (EC 4.4.1.11), encoded by A1Y3_RS10740.
- Water + O-Succinyl-L-homoserine ⇌ 2-Oxobutanoate + proton + Ammonium + Succinate in the cytosol. O-succinylhomoserine lyase (elimination), reversible (EC 4.2.99.9), encoded by A1Y3_RS23610 or WP_001309892.1.
- L-methionine ⇌ 2-Aminobut-2-enoate + Methanethiol in the cytosol. L-methionine methanethiol-lyase, encoded by A1Y3_RS10740.
- L-Methionine Sulfoxide + Reduced thioredoxin ⇌ Water + L-methionine + Oxidized thioredoxin in the cytosol. L-methionine-S-oxide reductase, reversible (EC 1.8.4.13, 1.8.4.14), encoded by A1Y3_RS22200.
- O-Acetyl-L-serine + Reduced thioredoxin + thiosulfate(2-) ⇌ Acetate + L-cysteine + proton + Sulfite + Oxidized thioredoxin in the cytosol. cysteine synthase (Thiosulfate) (EC 2.5.1.47), encoded by A1Y3_RS08195.
- L-cysteine + Water → Hydrogen sulfide + Ammonium + Pyruvate in the cytosol. Cysteine Desulfhydrase (EC 4.4.1.1), encoded by WP_001513444.1 or A1Y3_RS04390.
- O-Acetyl-L-serine + Hydrogen sulfide → Acetate + L-cysteine + proton in the cytosol. cysteine synthase (EC 2.5.1.47), encoded by 1182708.3.3514_5.peg or 1182708.3.3520_5.peg.
- 2-Oxoglutarate + L-cysteine ⇌ L-glutamate + 3-mercaptopyruvate in the cytosol. Cysteine Transaminase (EC 2.6.1.1, 2.6.1.3), encoded by WP_000612044.1.
- 2-keto-4-methylthiobutyrate + L-glutamate → 2-Oxoglutarate + L-methionine in the cytosol. 2-keto-4-methylthiobutyrate transamination (EC 2.6.1.5, 2.6.1.57), encoded by A1Y3_RS17820.
- 3-mercaptopyruvate + Sulfite → Pyruvate + thiosulfate(2-) in the cytosol. 3-Mercaptopyruvate:Cyanide Sulfurtransferase (EC 2.8.1.2), encoded by WP_000951213.1 or A1Y3_RS16745.
- 3-Sulfolactate ⇌ proton + Pyruvate + Sulfite in the cytosol. 3-sulfolactate bisulfite-lyase, encoded by WP_001237796.1 or A1Y3_RS12055.
- 3-Mercaptolactate + Nicotinamide adenine dinucleotide ⇌ proton + 3-mercaptopyruvate + Nicotinamide adenine dinucleotide - reduced in the cytosol. 3-Mercaptolactate:NAD+ Oxidoreductase (EC 1.1.1.27), encoded by A1Y3_RS01325.
- hydrogen cyanide + 3-mercaptopyruvate → proton + Pyruvate + thiocyanate in the cytosol. 3-Mercaptopyruvate Sulfurtransferase (EC 2.8.1.2), encoded by WP_000951213.1 or A1Y3_RS16745.
- O-Acetyl-L-homoserine + L-cysteine → Acetate + L-cystathionine + proton in the cytosol. O-Acetyl-L-homoserine succinate-lyase (adding cysteine) (EC 2.5.1.48), encoded by 1182708.3.260.peg.
- 3 S-Adenosyl-L-methionine ⇌ 3 5-Methylthioadenosine + 4 proton + Nicotianamine in the cytosol. S-adenosyl-L-methionine:S-adenosyl-L-methionine 3-amino-3-carboxypropyltransferase, encoded by A1Y3_RS08195.
- Phosphoadenosine phosphosulfate + Reduced thioredoxin → 2 proton + adenosine 3,5-bismonophosphate(4-) + Sulfite + Oxidized thioredoxin in the cytosol. RE3009C, encoded by (unknown gene and A1Y3_RS06050) or (WP_000526517.1 or WP_000534641.1 or WP_000213028.1).
- Acetyl-CoA + L-serine → O-Acetyl-L-serine + Coenzyme A in the cytosol. Serine acetyltransferase (EC 2.3.1.30), encoded by 1182708.3.1178_4.peg or 1182708.3.4979_1.peg.
- L-serine → Ammonium + Pyruvate in the cytosol. L-Serine Ammonia-Lyase Ec:4.3.1.17, encoded by (A1Y3_RS05875 or A1Y3_RS03895 or A1Y3_RS11250) and (A1Y3_RS05875 or A1Y3_RS03895 or A1Y3_RS11250).

Genes: A1Y3_RS00170, WP_000153949.1, WP_001007148.1, A1Y3_RS20385, WP_001286583.1, A1Y3_RS12790, A1Y3_RS08195, WP_001513444.1, A1Y3_RS04390, 1182708.3.3514_5.peg, 1182708.3.3520_5.peg, WP_000612044.1, 1182708.3.4330_18.peg, WP_000951213.1, A1Y3_RS16745, 1182708.3.326.peg, A1Y3_RS01325, A1Y3_RS05070, 1182708.3.260.peg, A1Y3_RS10740, 1182708.3.332.peg, A1Y3_RS22200, 1182708.3.5207_18.peg, A1Y3_RS06050, WP_000526517.1, WP_000534641.1, WP_000213028.1, A1Y3_RS06415, WP_001130211.1, 1182708.3.1178_4.peg, 1182708.3.4979_1.peg, WP_001309892.1, A1Y3_RS23610, WP_001237796.1, A1Y3_RS12055, A1Y3_RS17820, A1Y3_RS05875, A1Y3_RS03895, A1Y3_RS11250